Organism: Pseudomonas aeruginosa
Category: Metabolite Pathway / Metabolic
Propagated by homology from SMP0001513

## Steps
1. Dihydroxyacetone phosphate + Hydrogen Ion + NADPH => NADP + Glycerol 3-phosphate; catalysed by glycerol-3-phosphate dehydrogenase (aerobic); EC 1.1.1.94
2. CDP-DG(17:0cycw7/14:0) + Glycerol 3-phosphate => Cytidine monophosphate + Hydrogen Ion + PGP(17:0cycw7/14:0); EC 2.7.8.5
3. Water + PGP(17:0cycw7/14:0) => PG(17:0cycw7/14:0) + Phosphate; catalysed by phosphatidylglycerophosphatase
4. PG(17:0cycw7/14:0) + PG(18:1(9Z)/14:0) => Glycerol + CL(18:1(9Z)/14:0/17:0cycw7/14:0); catalysed by cardiolipin synthase (clsA); EC 2.7.8.-
5. acyl-[acp] + Glycerol 3-phosphate => a holo-[acyl-carrier protein] + LPA(18:1(9Z)/0:0); catalysed by Glycerol-3-phosphate acyltransferase (plsB); EC 2.3.1.15
6. LPA(18:1(9Z)/0:0) + Tetradecanoyl-CoA => Coenzyme A + PA(18:1(9Z)/14:0)
7. Cytidine triphosphate + Hydrogen Ion + PA(18:1(9Z)/14:0) => CDP-DG(18:1(9Z)/14:0) + Pyrophosphate
8. CDP-DG(18:1(9Z)/14:0) + L-Serine => Cytidine monophosphate + Hydrogen Ion + PS(18:1(9Z)/14:0)
9. Hydrogen Ion + PS(18:1(9Z)/14:0) => PE(18:1(9Z)/14:0) + Carbon dioxide; catalysed by Phosphatidylserine decarboxylase proenzyme (psd); EC 4.1.1.65
10. PG(17:0cycw7/14:0) + PE(18:1(9Z)/14:0) => Ethanolamine + CL(18:1(9Z)/14:0/17:0cycw7/14:0)
11. LPA(18:1(9Z)/0:0) + acyl-[acp] => a holo-[acyl-carrier protein] + PA(18:1(9Z)/14:0); EC 2.3.1.51
12. Oleoyl-CoA + Glycerol 3-phosphate => Coenzyme A + LPA(18:1(9Z)/0:0); catalysed by Glycerol-3-phosphate acyltransferase (plsB)

## Linked pathways
Glycolysis and Pyruvate Dehydrogenase (SMP0000807) via Dihydroxyacetone phosphate

## Proteins
Cardiolipin synthase A (clsA, B7V5T6); acyl-[acp]; Phosphatidylserine decarboxylase proenzyme (psd, A6VD70); Glycerol-3-phosphate acyltransferase (plsB, B7V2U0)

## Metabolites
CDP-DG(17:0cycw7/14:0); CDP-DG(18:1(9Z)/14:0); CL(18:1(9Z)/14:0/17:0cycw7/14:0); Carbon dioxide; Coenzyme A; Cytidine monophosphate; Cytidine triphosphate; Dihydroxyacetone phosphate; Ethanolamine; Glycerol; Glycerol 3-phosphate; Hydrogen Ion; L-Serine; LPA(18:1(9Z)/0:0); NADP; NADPH; Oleoyl-CoA; PA(18:1(9Z)/14:0); PE(18:1(9Z)/14:0); PG(17:0cycw7/14:0); PG(18:1(9Z)/14:0); PGP(17:0cycw7/14:0); PS(18:1(9Z)/14:0); Phosphate; Pyrophosphate; Tetradecanoyl-CoA; Water; a holo-[acyl-carrier protein]

## Summary
Phospholipids are membrane components in P. aeruginosa. All phospholipids contain sn-glycerol-3-phosphate esterified with fatty acids at the sn-1 and sn-2 positions. The reaction starts from a glycerone phosphate (dihydroxyacetone phosphate) produced in glycolysis. The glycerone phosphate is transformed into an sn-glycerol 3-phosphate (glycerol 3 phosphate) by NADPH-driven glycerol-3-phosphate dehydrogenase. sn-Glycerol 3-phosphate is transformed to a 1-acyl-sn-glycerol 3-phosphate (lysophosphatidic acid). This can be achieved by an sn-glycerol-3-phosphate acyltransferase that interacts either with a long-chain acyl-CoA or with an acyl-[acp]. The 1-acyl-sn-glycerol 3-phosphate is transformed into a 1,2-diacyl-sn-glycerol 3-phosphate (phosphatidic acid) through a 1-acylglycerol-3-phosphate O-acyltransferase. This compound is then converted into a CPD-diacylglycerol through a CTP phosphatidate cytididyltransferase. CPD-diacylglycerol can be transformed either into an L-1-phosphatidylserine or an L-1-phosphatidylglycerol-phosphate through a phosphatidylserine synthase or a phosphatidylglycerophosphate synthase, respectively. The L-1-phosphatidylserine transforms into L-1-phosphatidylethanolamine through a phosphatidylserine decarboxylase. On the other hand, L-1-phosphatidylglycerol-phosphate gets transformed into an L-1-phosphatidyl-glycerol through a phosphatidylglycerophosphatase. These 2 products combine to produce a cardiolipin and an ethanolamine. The L-1 phosphatidyl-glycerol can also interact with cardiolipin synthase resulting in a glycerol and a cardiolipin.

## References
PMID 17038190, PMID 28767643, PMID 8654980, PMID 10984043, PMID 19047519

Pathway: Phospholipid Biosynthesis CL(18:1(9Z)/14:0/17:0cycw7/14:0) (SMP0121823, PW123131)